One subsystem of SRR9205807.asm1 (Gibbons-Lab/2021_microbiome_course_data), a genome-scale metabolic model of an organism or community that the file does not name: 12 reactions and 10 genes.
The model file names no subsystems; reactions are grouped by the subsystem or pathway that their identifiers have in BiGG, VMH, KEGG or MetaCyc, so a group may be only a fragment of its pathway.

reaction | equation | compartment | EC | gene rule | PMID
Glucose 6-phosphate dehydrogenase | D-Glucose 6-phosphate + Nicotinamide adenine dinucleotide phosphate <-> 6-phospho-D-glucono-1,5-lactone + H+ + Nicotinamide adenine dinucleotide phosphate - reduced | cytosol | 1.1.1.363, 1.1.1.49 | - | -
6-phosphogluconolactonase | 6-phospho-D-glucono-1,5-lactone + H2O -> 6-Phospho-D-gluconate + H+ | cytosol | 3.1.1.31 | k141_67_5 | -
6-phosphogluconate dehydratase | 6-Phospho-D-gluconate -> 2-Dehydro-3-deoxy-D-gluconate 6-phosphate + H2O | cytosol | 4.2.1.12 | k141_44_31 | -
2-dehydro-3-deoxy-phosphogluconate aldolase | 2-Dehydro-3-deoxy-D-gluconate 6-phosphate -> Glyceraldehyde 3-phosphate + Pyruvate | cytosol | 4.1.2.14, 4.1.2.55 | - | -
Transaldolase | Glyceraldehyde 3-phosphate + Sedoheptulose 7-phosphate <-> D-Erythrose 4-phosphate + D-Fructose 6-phosphate | cytosol | 2.2.1.2 | k141_47_1 | -
Sedoheptulose 1,7-bisphosphate D-glyceraldehyde-3-phosphate-lyase | Sedoheptulose 1,7-bisphosphate <-> Dihydroxyacetone phosphate + D-Erythrose 4-phosphate | cytosol | 4.1.2.13 | k141_62_273 | -
Transketolase | D-Erythrose 4-phosphate + D-Xylulose 5-phosphate <-> D-Fructose 6-phosphate + Glyceraldehyde 3-phosphate | cytosol | 2.2.1.1 | k141_50_118 | -
Transketolase | Alpha-D-Ribose 5-phosphate + D-Xylulose 5-phosphate <-> Glyceraldehyde 3-phosphate + Sedoheptulose 7-phosphate | cytosol | 2.2.1.1 | k141_50_118 | -
Phosphofructokinase (s7p) | ATP + Sedoheptulose 7-phosphate -> ADP + H+ + Sedoheptulose 1,7-bisphosphate | cytosol | 2.7.1.11 | k141_2_106 or k141_40_144 | -
Glucose 6 phosphate isomerase | D-Glucose 6-phosphate <-> Beta D glucose 6 phosphate | cytosol | 5.1.3.15, 5.3.1.9 | k141_2_209 | -
Ribose-5-phosphate isomerase | Alpha-D-Ribose 5-phosphate <-> D-Ribulose 5-phosphate | cytosol | 5.3.1.6 | k141_22_46 | -
Ribulose 5-phosphate 3-epimerase | D-Ribulose 5-phosphate <-> D-Xylulose 5-phosphate | cytosol | 5.1.3.1 | k141_22_17 | -

Subsystem: Pentose phosphate pathway